Lactobacillus_reuteri_MM2_3_ (opencobra/cobratoolbox): Purine synthesis
Organism: Limosilactobacillus reuteri MM2-3
11 reactions and 13 genes.

reaction | equation | compartment | EC | gene rule | PMID
adenylsuccinate lyase | N6-(1,2-Dicarboxyethyl)-AMP ⇌ AMP + Fumarate | cytosol | 4.3.2.2 | 585517.3.peg.540 | -
adenylosuccinate lyase | (S)-2-[5-Amino-1-(5-phospho-D-ribosyl)imidazole-4-carboxamido]succinate ⇌ Fumarate + 5-Amino-1-(5-Phospho-D-ribosyl)imidazole-4-carboxamide | cytosol | 4.3.2.2 | 585517.3.peg.540 | -
phosphoribosylaminoimidazolecarboxamide formyltransferase | 5-Amino-1-(5-Phospho-D-ribosyl)imidazole-4-carboxamide + 10-Formyltetrahydrofolate ⇌ 5-Formamido-1-(5-phospho-D-ribosyl)imidazole-4-carboxamide + 5,6,7,8-Tetrahydrofolate | cytosol | 2.1.2.3 | 585517.3.peg.548 | -
IMP cyclohydrolase | H2O + IMP ⇌ 5-Formamido-1-(5-phospho-D-ribosyl)imidazole-4-carboxamide | cytosol | 2.1.2.3, 3.5.4.10 | 585517.3.peg.548 | -
glutamine phosphoribosyldiphosphate amidotransferase | H2O + L-glutamine + 5-Phospho-alpha-D-ribose 1-diphosphate → Diphosphate + L-glutamate(1-) + 5-Phospho-beta-D-ribosylamine | cytosol | 2.4.2.14 | 585517.3.peg.545 | -
phosphoribosylglycinamide synthetase | ATP + Glycine + 5-Phospho-beta-D-ribosylamine → H+ + phosphate + ADP + N1-(5-Phospho-D-ribosyl)glycinamide | cytosol | - | 585517.3.peg.549 | -
phosphoribosylglycinamide formyltransferase, irreversible | 10-Formyltetrahydrofolate + N1-(5-Phospho-D-ribosyl)glycinamide → H+ + 5,6,7,8-Tetrahydrofolate + N2-Formyl-N1-(5-phospho-D-ribosyl)glycinamide | cytosol | - | 585517.3.peg.547 | -
phosphoribosylformylglycinamidine synthase | H2O + ATP + L-glutamine + N2-Formyl-N1-(5-phospho-D-ribosyl)glycinamide → H+ + phosphate + L-glutamate(1-) + ADP + 2-(Formamido)-N1-(5-phospho-D-ribosyl)acetamidine | cytosol | 6.3.5.3 | (585517.3.peg.542 and 585517.3.peg.543) or 585517.3.peg.544 | -
phosphoribosylaminoimidazole synthase | ATP + 2-(Formamido)-N1-(5-phospho-D-ribosyl)acetamidine → 2 H+ + phosphate + 5-amino-1-(5-phospho-D-ribosyl)imidazole + ADP | cytosol | 6.3.3.1 | 585517.3.peg.546 | -
Phosphoribosylaminoimidazole carboxylase | 5-amino-1-(5-phospho-D-ribosyl)imidazole + ATP + Bicarbonate → H+ + phosphate + 5-amino-1-(5-phospho-D-ribosyl)imidazole-4-carboxylate + ADP | cytosol | - | (585517.3.peg.538 or 585517.3.peg.642) and 585517.3.peg.539 | -
phosphoribosylaminoimidazolesuccinocarboxamide synthase | 5-amino-1-(5-phospho-D-ribosyl)imidazole-4-carboxylate + ATP + L-aspartate(1-) → H+ + phosphate + ADP + (S)-2-[5-Amino-1-(5-phospho-D-ribosyl)imidazole-4-carboxamido]succinate | cytosol | 6.3.2.6 | 585517.3.peg.541 | -